Citrate cycle (TCA cycle) in Listeria monocytogenes SLCC2540
Subsystem of Path2Models BMID000000142577, a genome-scale metabolic model of Listeria monocytogenes SLCC2540. It holds 19 reactions and 20 genes.
The model assigns no subsystems; reactions are grouped by the KEGG pathway of their KEGG reaction, so a group may be only a fragment of its pathway. Arrows are two-way because the pipeline did not curate directions.

1. oxalosuccinate carboxy-lyase (2-oxoglutarate-forming) (MNXR5404_i), EC 1.1.1.41, 1.1.1.42, 4.1.1.-
   H(+) + oxalatosuccinate(3-) <=> CO(2) + 2-oxoglutarate  (intracellular)
   Genes: LMOSLCC2540_1646
   KEGG R00268

2. Isocitrate:NAD+ oxidoreductase (decarboxylating) (MNXR31728_i), EC 1.1.1.286, 1.1.1.41
   NAD(+) + isocitrate(3-) <=> NADH(2-) + CO(2) + 2-oxoglutarate  (intracellular)
   Genes: LMOSLCC2540_1646
   KEGG R00709

3. 2-oxoglutarate:ferredoxin oxidoreductase (decarboxylating) (MNXR3972_i), EC 1.2.7.3
   2 H(+) + CO(2) + 2 reduced ferredoxin + succinyl-CoA(5-) <=> CoA + 2 oxidized ferredoxin + 2-oxoglutarate  (intracellular)
   Genes: LMOSLCC2540_1055 or LMOSLCC2540_1421
   KEGG R01197

4. R00621 (MNXR59171_i), EC 1.2.4.2
   2 H(+) + 2-oxoglutarate + Thiamine diphosphate <=> CO(2) + 3-Carboxy-1-hydroxypropyl-ThPP  (intracellular)
   Genes: LMOSLCC2540_1055 or LMOSLCC2540_1421
   KEGG R00621

5. R03316 (MNXR59473_i), EC 1.2.4.2
   [Dihydrolipoyllysine-residue succinyltransferase] S-succinyldihydrolipoyllysine + Thiamine diphosphate <=> 3-Carboxy-1-hydroxypropyl-ThPP + Enzyme N6-(lipoyl)lysine  (intracellular)
   Genes: LMOSLCC2540_1055 or LMOSLCC2540_1421
   KEGG R03316

6. R03270 (MNXR59470_i), EC 1.2.4.1
   H(+) + [Dihydrolipoyllysine-residue acetyltransferase] S-acetyldihydrolipoyllysine + Thiamine diphosphate <=> 2-Hydroxyethyl-ThPP + Enzyme N6-(lipoyl)lysine  (intracellular)
   Genes: LMOSLCC2540_1052 or LMOSLCC2540_1053 or LMOSLCC2540_1054 or LMOSLCC2540_1055 or LMOSLCC2540_1421
   KEGG R03270

7. pyruvate:thiamin diphosphate acetaldehydetransferase (decarboxylating) (MNXR59103_i), EC 1.2.4.1, 2.2.1.6, 4.1.1.1
   H(+) + H(+) + pyruvate + Thiamine diphosphate <=> CO(2) + 2-Hydroxyethyl-ThPP  (intracellular)
   Genes: LMOSLCC2540_1052 or LMOSLCC2540_1053 or LMOSLCC2540_2058 or LMOSLCC2540_2059 or LMOSLCC2540_2080 or LMOSLCC2540_1054 or LMOSLCC2540_1055 or LMOSLCC2540_1421
   KEGG R00014

8. pyruvate:ferredoxin 2-oxidoreductase (CoA-acetylating) (MNXR56605_i), EC 1.2.7.-, 1.2.7.1
   H(+) + CO(2) + reduced ferredoxin + acetyl-CoA(4-) <=> CoA + oxidized ferredoxin + pyruvate  (intracellular)
   Genes: LMOSLCC2540_1052 or LMOSLCC2540_1053 or LMOSLCC2540_1054 or LMOSLCC2540_1055 or LMOSLCC2540_1421 or LMOSLCC2540_1458 or LMOSLCC2540_1998 or LMOSLCC2540_0826
   KEGG R01196

9. Pyruvate:carbon-dioxide ligase (ADP-forming) (MNXR4112_i), EC 6.4.1.1
   pyruvate + ATP + bicarbonate <=> H(+) + oxaloacetate + ADP + phosphate  (intracellular)
   Genes: LMOSLCC2540_1068
   KEGG R00344

10. acetyl-CoA:oxaloacetate C-acetyltransferase (thioester-hydrolysing) (MNXR1298_i), EC 2.3.3.1, 2.3.3.3, 4.1.3.7
   H2O + acetyl-CoA(4-) + oxaloacetate <=> H(+) + CoA + citrate  (intracellular)
   Genes: LMOSLCC2540_1647
   KEGG R00351

11. citrate hydro-lyase (cis-aconitate-forming) (MNXR443_i), EC 4.2.1.3, 4.2.1.4
   H2O + cis-aconitate(3-) <=> citrate  (intracellular)
   Genes: LMOSLCC2540_1721
   KEGG R01325

12. acetyl-CoA:oxaloacetate C-acetyltransferase [(pro-S)-carboxymethyl-forming, ADP-phosphorylating] (MNXR389_i), EC 2.3.3.8, 4.1.3.6
   CoA + citrate + ATP <=> acetyl-CoA(4-) + oxaloacetate + ADP + phosphate  (intracellular)
   Genes: LMOSLCC2540_1647
   KEGG R00352

13. acetyl-CoA:enzyme N6-(dihydrolipoyl)lysine S-acetyltransferase (MNXR15075_i), EC 2.3.1.12
   dihydrolipoylprotein + acetyl-CoA(4-) <=> CoA + [Dihydrolipoyllysine-residue acetyltransferase] S-acetyldihydrolipoyllysine  (intracellular)
   Genes: LMOSLCC2540_1054 or LMOSLCC2540_1052 or LMOSLCC2540_1053 or LMOSLCC2540_1055 or LMOSLCC2540_1421
   KEGG R02569

14. enzyme N6-(dihydrolipoyl)lysine:NAD+ oxidoreductase (MNXR60456_i), EC 1.8.1.4
   H(+) + NADH(2-) + Enzyme N6-(lipoyl)lysine <=> dihydrolipoylprotein + NAD(+)  (intracellular)
   Genes: LMOSLCC2540_1055 or LMOSLCC2540_1421 or LMOSLCC2540_1422 or LMOSLCC2540_1423 or LMOSLCC2540_1424 or LMOSLCC2540_1052 or LMOSLCC2540_1053 or LMOSLCC2540_1054
   KEGG R07618

15. succinyl-CoA:enzyme N6-(dihydrolipoyl)lysine S-succinyltransferase (MNXR15076_i), EC 2.3.1.61
   dihydrolipoylprotein + succinyl-CoA(5-) <=> CoA + [Dihydrolipoyllysine-residue succinyltransferase] S-succinyldihydrolipoyllysine  (intracellular)
   Genes: LMOSLCC2540_1055 or LMOSLCC2540_1421
   KEGG R02570

16. Isocitrate:NADP+ oxidoreductase (MNXR35657_i), EC 1.1.1.42
   H(+) + oxalatosuccinate(3-) + NADPH <=> NADP(+) + isocitrate(3-)  (intracellular)
   Genes: LMOSLCC2540_1646
   KEGG R01899

17. isocitrate hydro-lyase (cis-aconitate-forming) (MNXR30609_i), EC 4.2.1.3
   H2O + cis-aconitate(3-) <=> isocitrate(3-)  (intracellular)
   Genes: LMOSLCC2540_1721
   KEGG R01900

18. Succinate:ubiquinone oxidoreductase (MNXR35686_i), EC 1.3.5.1
   succinate(2-) + Ubiquinone <=> Ubiquinol + fumarate(2-)  (intracellular)
   Genes: LMOSLCC2540_0368
   KEGG R02164

19. (S)-malate hydro-lyase (fumarate-forming) (MNXR2338_i), EC 4.2.1.2
   H2O + fumarate(2-) <=> (S)-malate  (intracellular)
   Genes: LMOSLCC2540_2324
   KEGG R01082

Genes: LMOSLCC2540_1052, LMOSLCC2540_1053, LMOSLCC2540_2058, LMOSLCC2540_2059, LMOSLCC2540_2080, LMOSLCC2540_1054, LMOSLCC2540_1055, LMOSLCC2540_1421, LMOSLCC2540_1422, LMOSLCC2540_1423, LMOSLCC2540_1424, LMOSLCC2540_1646, LMOSLCC2540_2324, LMOSLCC2540_1721, LMOSLCC2540_1647, LMOSLCC2540_1068, LMOSLCC2540_1458, LMOSLCC2540_1998, LMOSLCC2540_0826, LMOSLCC2540_0368